# Metabolic pathways - Mameliella alba (part 6 of 10)
KEGG pathway malu01100
Organism: Mameliella alba (Prokaryotes > Bacteria > Alphaproteobacteria > Mameliella)
Genes are placed on KEGG's reference pathway by orthology. The organism may not use every step.

Phenylalanine biosynthesis, chorismate => phenylpyruvate => phenylalanine (module M00024, partly present):
2. Prephenate <=> Phenylpyruvate. Prephenate <=> Phenylpyruvate + H2O + CO2 (R01373, EC 4.2.1.51). Catalysed by prephenate dehydratase: pheA (KU6B_41160).
3. Phenylpyruvate <=> L-Phenylalanine. L-Phenylalanine + 2-Oxoglutarate <=> Phenylpyruvate + L-Glutamate (R00694, EC 2.6.1.1, 2.6.1.9). Catalysed by aspartate aminotransferase: aatA, aatB; aspartate aminotransferase: tyrB; histidinol-phosphate aminotransferase: hisC_1, KU6B_15270, hisC_2.

GABA biosynthesis, prokaryotes, putrescine => GABA (module M00136, partly present):
1. Putrescine <=> gamma-L-Glutamylputrescine. Reaction R07414. No gene is listed for this step.
2. gamma-L-Glutamylputrescine <=> gamma-Glutamyl-gamma-aminobutyraldehyde. gamma-L-Glutamylputrescine + H2O + Oxygen <=> gamma-Glutamyl-gamma-aminobutyraldehyde + Ammonia + Hydrogen peroxide (R07415, EC 1.4.3.-). Catalysed by gamma-glutamylputrescine oxidase: KU6B_37360.
3. gamma-Glutamyl-gamma-aminobutyraldehyde <=> 4-(L-gamma-Glutamylamino)butanoate. gamma-Glutamyl-gamma-aminobutyraldehyde + NAD+ + H2O <=> 4-(L-gamma-Glutamylamino)butanoate + NADH + H+ (R07417, EC 1.2.1.99). Catalysed by 4-(gamma-glutamylamino)butanal dehydrogenase: KU6B_12270, KU6B_39730. Alternatively: gamma-Glutamyl-gamma-aminobutyraldehyde + NADP+ + H2O <=> 4-(L-gamma-Glutamylamino)butanoate + NADPH + H+ (R07418, EC 1.2.1.99). Catalysed by 4-(gamma-glutamylamino)butanal dehydrogenase: KU6B_12270, KU6B_39730.
4. 4-(L-gamma-Glutamylamino)butanoate <=> 4-Aminobutanoate. Reaction R07419. No gene is listed for this step.

CMP-KDO biosynthesis, ribulose-5P => CMP-KDO (module M00063, partly present):
1. D-Ribulose 5-phosphate <=> D-Arabinose 5-phosphate. D-Arabinose 5-phosphate <=> D-Ribulose 5-phosphate (R01530, EC 5.3.1.13). Catalysed by arabinose-5-phosphate isomerase: GutQ (KU6B_53320).
2. D-Arabinose 5-phosphate <=> 3-Deoxy-D-manno-octulosonate 8-phosphate. 3-Deoxy-D-manno-octulosonate 8-phosphate + Orthophosphate <=> Phosphoenolpyruvate + D-Arabinose 5-phosphate + H2O (R03254, EC 2.5.1.55). Catalysed by 2-dehydro-3-deoxyphosphooctonate aldolase (KDO 8-P synthase): kdsA (KU6B_53340).
3. 3-Deoxy-D-manno-octulosonate 8-phosphate <=> 3-Deoxy-D-manno-octulosonate. Reaction R03350. No gene is listed for this step.
4. 3-Deoxy-D-manno-octulosonate <=> CMP-3-deoxy-D-manno-octulosonate. CTP + 3-Deoxy-D-manno-octulosonate <=> Diphosphate + CMP-3-deoxy-D-manno-octulosonate (R03351, EC 2.7.7.38). Catalysed by 3-deoxy-manno-octulosonate cytidylyltransferase (CMP-KDO synthetase): kdsB (KU6B_53330).

Assimilatory sulfate reduction, sulfate => H2S (module M00176, partly present):
1. Sulfate <=> Adenylyl sulfate. ATP + Sulfate <=> Diphosphate + Adenylyl sulfate (R00529, EC 2.7.7.4). Catalysed by sulfate adenylyltransferase: sopT (KU6B_50780).
2. Adenylyl sulfate <=> 3'-Phosphoadenylyl sulfate. Reaction R00509. No gene is listed for this step.
3. 3'-Phosphoadenylyl sulfate <=> Sulfite. Thioredoxin + 3'-Phosphoadenylyl sulfate <=> Thioredoxin disulfide + Sulfite + Adenosine 3',5'-bisphosphate (R02021, EC 1.8.4.8). Catalysed by phosphoadenosine phosphosulfate reductase: cysH (KU6B_24300).
4. Sulfite <=> Hydrogen sulfide. Hydrogen sulfide + 3 NADP+ + 3 H2O <=> Sulfite + 3 NADPH + 3 H+ (R00858, EC 1.8.1.2). Catalysed by sulfite reductase (NADPH) flavoprotein alpha-component: KU6B_59290; sulfite reductase (NADPH) hemoprotein beta-component: KU6B_24310.

Homoprotocatechuate degradation, homoprotocatechuate => 2-oxohept-3-enedioate (module M00533, partly present):
1. 3,4-Dihydroxyphenylacetate <=> 2-Hydroxy-5-carboxymethylmuconate semialdehyde. 3,4-Dihydroxyphenylacetate + Oxygen <=> 2-Hydroxy-5-carboxymethylmuconate semialdehyde (R03303, EC 1.13.11.15). Catalysed by 3,4-dihydroxyphenylacetate 2,3-dioxygenase: hpaD (KU6B_37660).
2. 2-Hydroxy-5-carboxymethylmuconate semialdehyde <=> 5-Carboxymethyl-2-hydroxymuconate. 2-Hydroxy-5-carboxymethylmuconate semialdehyde + NAD+ + H2O <=> 5-Carboxymethyl-2-hydroxymuconate + NADH + H+ (R04418, EC 1.2.1.60). Catalysed by 5-carboxymethyl-2-hydroxymuconic-semialdehyde dehydrogenase: hpaE (KU6B_37670).
3. 5-Carboxymethyl-2-hydroxymuconate <=> 5-Carboxy-2-oxohept-3-enedioate (R04379, EC 5.3.3.10). Catalysed by 5-carboxymethyl-2-hydroxymuconate isomerase: KU6B_37680.
4. 5-Carboxy-2-oxohept-3-enedioate <=> 2-Hydroxyhepta-2,4-dienedioate. Reaction R04380. No gene is listed for this step.
5. 2-Hydroxyhepta-2,4-dienedioate <=> 2-Oxohept-3-enedioate. Reaction R04134. No gene is listed for this step.

Isoleucine biosynthesis, pyruvate => 2-oxobutanoate (module M00535, partly present):
1. Pyruvate <=> (R)-2-Methylmalate. Reaction R07399. No gene is listed for this step.
2. (R)-2-Methylmalate <=> 2-Methylmaleate. (R)-2-Methylmalate <=> 2-Methylmaleate + H2O (R03896, EC 4.2.1.35). Catalysed by 3-isopropylmalate/(R)-2-methylmalate dehydratase large subunit: leuC; 3-isopropylmalate/(R)-2-methylmalate dehydratase small subunit: leuD.
3. 2-Methylmaleate <=> D-erythro-3-Methylmalate. 2-Methylmaleate + H2O <=> D-erythro-3-Methylmalate (R03898, EC 4.2.1.35). Catalysed by 3-isopropylmalate/(R)-2-methylmalate dehydratase large subunit: leuC; 3-isopropylmalate/(R)-2-methylmalate dehydratase small subunit: leuD.
4. D-erythro-3-Methylmalate <=> 2-Oxobutanoate. 2-Oxobutanoate + CO2 + NADH + H+ <=> D-erythro-3-Methylmalate + NAD+ (R00994, EC 1.1.1.85). Catalysed by 3-isopropylmalate dehydrogenase: leuB.

Catechol ortho-cleavage, catechol => 3-oxoadipate (module M00568, partly present):
1. Catechol <=> cis,cis-Muconate. Catechol + Oxygen <=> cis,cis-Muconate (R00817, EC 1.13.11.1). Catalysed by catechol 1,2-dioxygenase: KU6B_25180.
2. cis,cis-Muconate <=> (S)-5-Oxo-2,5-dihydrofuran-2-acetate (R06989, EC 5.5.1.1). Catalysed by muconate cycloisomerase: catB (KU6B_25190).
3. (S)-5-Oxo-2,5-dihydrofuran-2-acetate <=> 2-Oxo-2,3-dihydrofuran-5-acetate. Reaction R06990. No gene is listed for this step.
4. 2-Oxo-2,3-dihydrofuran-5-acetate <=> 3-Oxoadipate. 2-Oxo-2,3-dihydrofuran-5-acetate + H2O <=> 3-Oxoadipate (R02991, EC 3.1.1.24). Catalysed by 3-oxoadipate enol-lactonase: pcaD (KU6B_13550), KU6B_44850.

Ectoine degradation, ectoine => aspartate (module M00919, partly present):
1. Ectoine <=> N(alpha)-Acetyl-L-2,4-diaminobutyrate. Ectoine + H2O <=> N(alpha)-Acetyl-L-2,4-diaminobutyrate (R09800, EC 3.5.4.44). Catalysed by ectoine hydrolase: KU6B_39230.
2. N(alpha)-Acetyl-L-2,4-diaminobutyrate <=> L-2,4-Diaminobutanoate. Reaction R09801. No gene is listed for this step.
3. L-2,4-Diaminobutanoate <=> L-Aspartate 4-semialdehyde. Reaction R06977 (ectB, KU6B_39180), as in step 3 of module M00033.
4. L-Aspartate 4-semialdehyde <=> L-Aspartate. L-Aspartate 4-semialdehyde + NAD+ + H2O <=> L-Aspartate + NADH + H+ (R09805, EC 1.2.1.-). Catalysed by aspartate-semialdehyde dehydrogenase: KU6B_39190.

Dimethylsulfoniopropionate (DMSP) degradation, demethylation pathway, DMSP => methanethiol (module M00990, partly present):
1. S,S-Dimethyl-beta-propiothetin <=> 3-(Methylthio)propanoate. Reaction R10333. No gene is listed for this step.
2. 3-(Methylthio)propanoate <=> 3-(Methylthio)propanoyl-CoA. ATP + 3-(Methylthio)propanoate + CoA <=> AMP + Diphosphate + 3-(Methylthio)propanoyl-CoA (R10820, EC 6.2.1.44). Catalysed by 3-(methylthio)propionyl---CoA ligase: KU6B_41590, KU6B_44510.
3. 3-(Methylthio)propanoyl-CoA <=> 3-(Methylthio)acryloyl-CoA. 3-(Methylthio)propanoyl-CoA + Acceptor <=> 3-(Methylthio)acryloyl-CoA + Reduced acceptor (R11130, EC 1.3.99.41). Catalysed by 3-(methylsulfanyl)propanoyl-CoA dehydrogenase: KU6B_12770, KU6B_45870, KU6B_45880.
4. 3-(Methylthio)acryloyl-CoA <=> Methanethiol + Acetaldehyde. 3-(Methylthio)acryloyl-CoA + 2 H2O <=> Acetaldehyde + Methanethiol + CoA + CO2 (R10936, EC 4.2.1.155). Catalysed by (methylthio)acryloyl-CoA hydratase: fad (KU6B_17010).

UDP-MurNAc biosynthesis, anhMurNAc => UDP-MurNAc (module M00996, partly present):
1. 1,6-Anhydro-N-acetyl-beta-muramate <=> N-Acetylmuramic acid 6-phosphate. ATP + 1,6-Anhydro-N-acetyl-beta-muramate + H2O <=> ADP + N-Acetylmuramic acid 6-phosphate (R12755, EC 2.7.1.170). Catalysed by anhydro-N-acetylmuramic acid kinase: KU6B_23240.
2. N-Acetylmuramic acid 6-phosphate <=> N-Acetylmuramate. Reaction R11785. No gene is listed for this step.
3. N-Acetylmuramate <=> N-Acetylmuramic acid alpha-1-phosphate. N-Acetylmuramate + ATP <=> N-Acetylmuramic acid alpha-1-phosphate + ADP (R11024, EC 2.7.1.221). Catalysed by N-acetylmuramate 1-kinase: KU6B_54150.
4. N-Acetylmuramic acid alpha-1-phosphate <=> UDP-N-acetylmuramate. N-Acetylmuramic acid alpha-1-phosphate + UTP <=> UDP-N-acetylmuramate + Diphosphate (R11025, EC 2.7.7.99). Catalysed by N-acetyl-alpha-D-muramate 1-phosphate uridylyltransferase: KU6B_54160.

Methionine degradation (module M00035, partly present):
1. L-Methionine <=> S-Adenosyl-L-methionine. Orthophosphate + Diphosphate + S-Adenosyl-L-methionine <=> ATP + L-Methionine + H2O (R00177, EC 2.5.1.6). Catalysed by S-adenosylmethionine synthetase: metK (KU6B_47270), metK2 (KU6B_48970).
2. S-Adenosyl-L-methionine <=> S-Adenosyl-L-homocysteine. Reaction R04858. No gene is listed for this step.
3. S-Adenosyl-L-homocysteine <=> L-Homocysteine. S-Adenosyl-L-homocysteine + H2O <=> Adenosine + L-Homocysteine (R00192, EC 3.13.2.1). Catalysed by adenosylhomocysteinase: ahcY_1 (KU6B_48960), ahcY_2 (KU6B_54050).
4. L-Serine + L-Homocysteine <=> L-Cystathionine. Reaction R01290. No gene is listed for this step.

Galactose degradation, Leloir pathway, galactose => alpha-D-glucose-1P (module M00632, partly present):
1. D-Galactose <=> alpha-D-Galactose (R10619, EC 5.1.3.3). Catalysed by aldose 1-epimerase: galM (KU6B_00580).
2. alpha-D-Galactose <=> alpha-D-Galactose 1-phosphate. Reaction R01092. No gene is listed for this step.
3. alpha-D-Galactose 1-phosphate + UDP-glucose <=> UDP-alpha-D-galactose + D-Glucose 1-phosphate. Reaction R00955. No gene is listed for this step.
4. UDP-alpha-D-galactose <=> UDP-glucose. UDP-glucose <=> UDP-alpha-D-galactose (R00291, EC 5.1.3.2). Catalysed by UDP-glucose 4-epimerase: KU6B_52240, KU6B_54910.

Glycogen degradation, glycogen => glucose-6P (module M00855, partly present):
1. Starch <=> D-Glucose 1-phosphate. Starch + Orthophosphate <=> Amylose + D-Glucose 1-phosphate (R02111, EC 2.4.1.1). Catalysed by glycogen phosphorylase: glgP (KU6B_51930); 4-alpha-glucanotransferase: KU6B_51980.
2. D-Glucose 1-phosphate <=> D-Glucose 6-phosphate (R08639, EC 5.4.2.2). Catalysed by phosphoglucomutase: pgm (KU6B_51990).

Further reactions:
  (25R)-3alpha,7alpha,12alpha-Trihydroxy-5beta-cholestan-26-oyl-CoA <=> (25S)-3alpha,7alpha,12alpha-Trihydroxy-5beta-cholestan-26-oyl-CoA (R08734, EC 5.1.99.4). Catalysed by alpha-methylacyl-CoA racemase: KU6B_09290.
  (25R)-3alpha,7alpha-Dihydroxy-5beta-cholestanoyl-CoA <=> (25S)-3alpha,7alpha-Dihydroxy-5beta-cholestanoyl-CoA (R08739, EC 5.1.99.4). Catalysed by alpha-methylacyl-CoA racemase: KU6B_09290.
  3-Oxo-OPC8-CoA <=> OPC6-CoA. OPC6-CoA + Acetyl-CoA <=> CoA + 3-Oxo-OPC8-CoA (R07891, EC 2.3.1.16). Catalysed by acetyl-CoA acyltransferase: KU6B_13470.
  3-Oxo-OPC6-CoA <=> OPC4-CoA. OPC4-CoA + Acetyl-CoA <=> CoA + 3-Oxo-OPC6-CoA (R07895, EC 2.3.1.16). Catalysed by acetyl-CoA acyltransferase: KU6B_13470.
  3-Oxo-OPC4-CoA <=> (+)-7-Isojasmonic acid CoA. (+)-7-Isojasmonic acid CoA + Acetyl-CoA <=> CoA + 3-Oxo-OPC4-CoA (R07899, EC 2.3.1.16). Catalysed by acetyl-CoA acyltransferase: KU6B_13470.
  2-Oxoglutarate <=> L-Glutamate. L-Glutamate + NADP+ + H2O <=> 2-Oxoglutarate + Ammonia + NADPH + H+ (R00248, EC 1.4.1.13, 1.4.1.3). Catalysed by glutamate dehydrogenase (NAD(P)+): KU6B_10450; glutamate synthase (NADPH) large chain: gltB (KU6B_07480); glutamate synthase (NADPH) small chain: gltD (KU6B_07510).
  5'-Methylthioadenosine <=> S-Methyl-5-thio-D-ribose 1-phosphate. 5'-Methylthioadenosine + Orthophosphate <=> Adenine + S-Methyl-5-thio-D-ribose 1-phosphate (R01402, EC 2.4.2.28). Catalysed by 5'-methylthioadenosine phosphorylase: mtnP (KU6B_38690); purine-nucleoside/S-methyl-5'-thioadenosine phosphorylase / adenosine deaminase: KU6B_50720.
  (S)-3-Hydroxy-3-methylglutaryl-CoA <=> (R)-Mevalonate. (R)-Mevalonate + CoA + 2 NADP+ <=> (S)-3-Hydroxy-3-methylglutaryl-CoA + 2 NADPH + 2 H+ (R02082, EC 1.1.1.34). Catalysed by hydroxymethylglutaryl-CoA reductase (NADPH): KU6B_29570.
  trans-Anhydromevalonate 5-phosphate <=> Isopentenyl phosphate. trans-Anhydromevalonate 5-phosphate <=> Isopentenyl phosphate + CO2 (R12895, EC 4.1.1.126). Catalysed by flavin prenyltransferase: ubiX.
  (5S,6S)-6-Amino-5-hydroxycyclohexa-1,3-diene-1-carboxylate <=> (1R,6S)-6-Amino-5-oxocyclohex-2-ene-1-carboxylate (R09707, EC 5.3.3.17). Catalysed by trans-2,3-dihydro-3-hydroxyanthranilate isomerase: KU6B_41250.
  5-Methylphenazine-1-carboxylate <=> Pyocyanine. 5-Methylphenazine-1-carboxylate + NADH + Oxygen <=> Pyocyanine + NAD+ + CO2 + H2O (R11346, EC 1.14.13.218). Catalysed by 5-methylphenazine-1-carboxylate 1-monooxygenase: KU6B_16810.
  5-Oxopentanoate <=> Glutarate. 5-Oxopentanoate + NAD+ + H2O <=> Glutarate + NADH + H+ (R02401, EC 1.2.1.20). Catalysed by succinate-semialdehyde dehydrogenase / glutarate-semialdehyde dehydrogenase: KU6B_25260, gabD4 (KU6B_52810), KU6B_60020.
  Glutaryl-CoA <=> Crotonoyl-CoA. Glutaryl-CoA + Electron-transferring flavoprotein <=> Crotonoyl-CoA + Reduced electron-transferring flavoprotein + CO2 (R02488, EC 1.3.8.6). Catalysed by glutaryl-CoA dehydrogenase: KU6B_27340.
  L-Pipecolate <=> (S)-2,3,4,5-Tetrahydropyridine-2-carboxylate. (S)-2,3,4,5-Tetrahydropyridine-2-carboxylate <=> L-Pipecolate (R08414). Catalysed by L-pipecolate oxidase: ordL (KU6B_55740).
  L-2-Aminoadipate 6-semialdehyde <=> L-2-Aminoadipate (R13037). Catalysed by L-aminoadipate-semialdehyde dehydrogenase: KU6B_55720.
  L-2-Aminoadipate <=> 2-Oxoadipate. L-2-Aminoadipate + 2-Oxoglutarate <=> 2-Oxoadipate + L-Glutamate (R01939, EC 2.6.1.39). Catalysed by 2-aminoadipate transaminase: avtA (KU6B_33320).
  2-Oxoadipate <=> (R)-2-Hydroxyglutarate. 2-Oxoadipate + Oxygen <=> (R)-2-Hydroxyglutarate + CO2 (R13011, EC 1.13.11.93). Catalysed by 2-oxoadipate dioxygenase/decarboxylase: KU6B_55750.
  N6-(L-1,3-Dicarboxypropyl)-L-lysine <=> L-Lysine. N6-(L-1,3-Dicarboxypropyl)-L-lysine + NAD+ + H2O <=> L-Lysine + 2-Oxoglutarate + NADH + H+ (R00715, EC 1.5.1.7). Catalysed by saccharopine dehydrogenase (NAD+, L-lysine forming): KU6B_07830, KU6B_07840.
  2-Phosphoglycolate <=> Glycolate. 2-Phosphoglycolate + H2O <=> Glycolate + Orthophosphate (R01334, EC 3.1.3.18). Catalysed by phosphoglycolate phosphatase: gph (KU6B_23310), KU6B_40240, cbbZ (KU6B_41540), KU6B_50580.
  Glycolate + Oxygen <=> Glyoxylate + Hydrogen peroxide (R00475, EC 1.1.3.15). Catalysed by glycolate dehydrogenase FAD-linked subunit: glcD (KU6B_52670); glycolate dehydrogenase FAD-binding subunit: KU6B_52680; glycolate dehydrogenase iron-sulfur subunit: glcF (KU6B_52700).
  Glyoxylate + L-Glutamate <=> 2-Oxoglutarate + Glycine. Glycine + 2-Oxoglutarate <=> Glyoxylate + L-Glutamate (R00372, EC 2.6.1.44, 2.6.1.-). Catalysed by alanine-glyoxylate transaminase / serine-glyoxylate transaminase / serine-pyruvate transaminase: KU6B_14450, KU6B_15230, KU6B_33610; 2-aminoadipate transaminase: avtA.
  Glyoxylate <=> Glycine. L-Alanine + Glyoxylate <=> Pyruvate + Glycine (R00369, EC 2.6.1.44, 2.6.1.-). Catalysed by alanine-glyoxylate transaminase / serine-glyoxylate transaminase / serine-pyruvate transaminase: KU6B_14450, KU6B_15230, KU6B_33610; 2-aminoadipate transaminase: avtA.
  Hydroxypyruvate <=> D-Glycerate. D-Glycerate + NADP+ <=> Hydroxypyruvate + NADPH + H+ (R01392, EC 1.1.1.79, 1.1.1.81). Catalysed by glyoxylate/hydroxypyruvate reductase: KU6B_41520.
  Demethylmenaquinol <=> Menaquinol. Demethylmenaquinol + S-Adenosyl-L-methionine <=> Menaquinol + S-Adenosyl-L-homocysteine (R09736, EC 2.1.1.163). Catalysed by demethylmenaquinone methyltransferase / 2-methoxy-6-polyprenyl-1,4-benzoquinol methylase: ubiE.
  D-Xylulose <=> D-Xylulose 5-phosphate. ATP + D-Xylulose <=> ADP + D-Xylulose 5-phosphate (R01639, EC 2.7.1.17). Catalysed by xylulokinase: xylB (KU6B_50680).
  trans-Cinnamate <=> cis-3-(3-Carboxyethenyl)-3,5-cyclohexadiene-1,2-diol. trans-Cinnamate + Oxygen + NADH + H+ <=> cis-3-(3-Carboxyethenyl)-3,5-cyclohexadiene-1,2-diol + NAD+ (R06783, EC 1.14.12.19). Catalysed by 3-phenylpropionate/trans-cinnamate dioxygenase ferredoxin reductase component: KU6B_05030, KU6B_07900, KU6B_55430; 3-phenylpropionate/trans-cinnamate dioxygenase ferredoxin component: KU6B_14660.
  trans-3-Hydroxycinnamate <=> trans-2,3-Dihydroxycinnamate. trans-3-Hydroxycinnamate + Oxygen + NADH + H+ <=> trans-2,3-Dihydroxycinnamate + H2O + NAD+ (R06787, EC 1.14.13.127). Catalysed by 3-(3-hydroxy-phenyl)propionate hydroxylase: KU6B_04760, KU6B_12160.
  3,4-Dihydroxy-L-phenylalanine <=> 4,5-seco-Dopa. 3,4-Dihydroxy-L-phenylalanine + Oxygen <=> 4,5-seco-Dopa (R08836, EC 1.13.11.-). Catalysed by 4,5-DOPA dioxygenase extradiol: KU6B_26900.
  Coproporphyrin III <=> Fe-coproporphyrin III. Fe-coproporphyrin III + 2 H+ <=> Coproporphyrin III + Fe2+ (R11329, EC 4.99.1.9). Catalysed by protoporphyrin/coproporphyrin ferrochelatase: HemH.
  (Z)-But-2-ene-1,2,3-tricarboxylate <=> (2S,3R)-3-Hydroxybutane-1,2,3-tricarboxylate. (2S,3R)-3-Hydroxybutane-1,2,3-tricarboxylate <=> (Z)-But-2-ene-1,2,3-tricarboxylate + H2O (R04425, EC 4.2.1.99). Catalysed by aconitate hydratase A / 2-methylisocitrate dehydratase: KU6B_20160.
  D-Mannose 6-phosphate <=> D-Mannose 1-phosphate (R01818, EC 5.4.2.8). Catalysed by phosphomannomutase: noeK (KU6B_53350).
  L-Galactose <=> L-Galactono-1,4-lactone. L-Galactose + NAD+ <=> L-Galactono-1,4-lactone + NADH + H+ (R07675, EC 1.1.1.122). Catalysed by D-threo-aldose 1-dehydrogenase: KU6B_44100.
  Oxaloacetate <=> L-Aspartate. L-Aspartate + 2-Oxoglutarate <=> Oxaloacetate + L-Glutamate (R00355, EC 2.6.1.1). Catalysed by aspartate aminotransferase: aatA, aatB; aspartate aminotransferase: tyrB.
  Glycine <=> 5-Aminolevulinate. Succinyl-CoA + Glycine <=> 5-Aminolevulinate + CoA + CO2 (R00830, EC 2.3.1.37). Catalysed by 5-aminolevulinate synthase: hemA_1 (KU6B_00990), hemA_2 (KU6B_16540), hemA_3 (KU6B_26170).
  Sirohydrochlorin <=> Siroheme. Siroheme + 2 H+ <=> Fe2+ + Sirohydrochlorin (R02864, EC 4.99.1.4). Catalysed by uroporphyrin-III C-methyltransferase / precorrin-2 dehydrogenase / sirohydrochlorin ferrochelatase: KU6B_04740, KU6B_24330.
  N-Acetyl-L-citrulline <=> L-Citrulline. N-Acetyl-L-citrulline + H2O <=> Acetate + L-Citrulline (R09107, EC 3.5.1.16). Catalysed by acetylornithine deacetylase: KU6B_04820, argE, KU6B_39240.
  Anthraniloyl-CoA <=> 2-Methylquinolin-4-ol. Anthraniloyl-CoA + 2 Malonyl-CoA <=> 2-Methylquinolin-4-ol + 3 CO2 + 3 CoA (R12049, EC 2.3.1.-). Catalysed by acyl carrier protein: acpP (KU6B_22550), acpP1 (KU6B_24600).
  Indoleglycerol phosphate <=> Indole. Indoleglycerol phosphate <=> Indole + D-Glyceraldehyde 3-phosphate (R02340, EC 4.2.1.20). Catalysed by tryptophan synthase alpha chain: trpA; tryptophan synthase beta chain: trpB.
  Acetate <=> Acetyl-CoA. ATP + Acetate + CoA <=> AMP + Diphosphate + Acetyl-CoA (R00235, EC 6.2.1.1). Catalysed by acetyl-CoA synthetase: acsA_1 (KU6B_10980), acsA_2 (KU6B_14010), KU6B_23420, KU6B_33370.
  L-Gulonate <=> L-Gulono-1,4-lactone. L-Gulono-1,4-lactone + H2O <=> L-Gulonate (R02933, EC 3.1.1.17). Catalysed by gluconolactonase: KU6B_34730, KU6B_41060.
  5,10-Methylenetetrahydrofolate <=> 5-Methyltetrahydrofolate. 5-Methyltetrahydrofolate + NAD+ <=> 5,10-Methylenetetrahydrofolate + NADH + H+ (R07168, EC 1.5.1.54). Catalysed by methylenetetrahydrofolate reductase (NADH): metF (KU6B_17400), KU6B_25990, KU6B_49010.
  Thiamin monophosphate <=> Thiamine. Thiamin monophosphate + H2O <=> Thiamine + Orthophosphate (R02135, EC 3.1.3.100). Catalysed by ribosome biogenesis GTPase / thiamine phosphate phosphatase: rsgA (KU6B_20390).
  Thiamine <=> Thiamin diphosphate. ATP + Thiamine <=> AMP + Thiamin diphosphate (R00619, EC 2.7.6.2). Catalysed by thiamine pyrophosphokinase: KU6B_37430.
  L-Tryptophan <=> Tryptamine. L-Tryptophan <=> Tryptamine + CO2 (R00685, EC 4.1.1.105, 4.1.1.28). Catalysed by aromatic-L-amino-acid/L-tryptophan decarboxylase: KU6B_02650, KU6B_37640.
  2-trans,6-trans-Farnesal <=> Farnesoic acid. 2-trans,6-trans-Farnesal + NAD+ + H2O <=> Farnesoic acid + NADH + H+ (R08146, EC 1.2.1.3). Catalysed by aldehyde dehydrogenase (NAD+): KU6B_07590, KU6B_07600, KU6B_42700.
  (S)-Malate <=> Glyoxylate. (S)-Malate + CoA <=> Acetyl-CoA + H2O + Glyoxylate (R00472, EC 2.3.3.9). Catalysed by malate synthase: glcB (KU6B_32640).
  Dethiobiotin <=> Biotin. Dethiobiotin + Sulfur donor + 2 S-Adenosyl-L-methionine + 2 e- + 2 H+ <=> Biotin + 2 L-Methionine + 2 5'-Deoxyadenosine (R01078, EC 2.8.1.6). Catalysed by biotin synthase: bioB (KU6B_22000).
  Starch <=> Maltodextrin. Starch + n H2O <=> (n+1) Maltodextrin (R11261, EC 3.2.1.68). Catalysed by isoamylase: glgX1 (KU6B_51970).
  L-Threonine <=> 2-Oxobutanoate. L-Threonine <=> 2-Oxobutanoate + Ammonia (R00996, EC 4.3.1.19). Catalysed by threonine dehydratase: eutB, KU6B_42590, ilvA_1, ilvA_2.
  Pimelate <=> Pimeloyl-CoA. ATP + Pimelate + CoA <=> AMP + Diphosphate + Pimeloyl-CoA (R03209, EC 6.2.1.14). Catalysed by 6-carboxyhexanoate--CoA ligase: KU6B_03740.
  7,8-Dihydroneopterin 3'-triphosphate <=> 6-Pyruvoyltetrahydropterin. 7,8-Dihydroneopterin 3'-triphosphate <=> 6-Pyruvoyltetrahydropterin + Triphosphate (R04286, EC 4.2.3.12). Catalysed by 6-pyruvoyltetrahydropterin/6-carboxytetrahydropterin synthase: KU6B_06840.
  L-Tyrosine <=> Tyramine. L-Tyrosine <=> Tyramine + CO2 (R00736, EC 4.1.1.28). Catalysed by aromatic-L-amino-acid/L-tryptophan decarboxylase: KU6B_02650, KU6B_37640.
  Glycine + NAD+ <=> ADP-5-ethyl-4-methylthiazole-2-carboxylate. NAD+ + Glycine + Hydrogen sulfide <=> Nicotinamide + ADP-5-ethyl-4-methylthiazole-2-carboxylate + 3 H2O (R12026, EC 2.4.2.59). Catalysed by sulfide-dependent adenosine diphosphate thiazole synthase: KU6B_16750.
  Ammonia <=> L-Glutamine. ATP + L-Glutamate + Ammonia <=> ADP + Orthophosphate + L-Glutamine (R00253, EC 6.3.1.2). Catalysed by glutamine synthetase: glnA2 (KU6B_05830), glnA (KU6B_32380), KU6B_37320, KU6B_37350, KU6B_39360, KU6B_39960.
  (2R)-3-Sulfolactate <=> 3-Sulfopyruvate. (2R)-3-Sulfolactate + NAD+ <=> 3-Sulfopyruvate + NADH + H+ (R07136, EC 1.1.1.37). Catalysed by malate dehydrogenase: mdh.
  3-Oxopropanoate <=> Acetyl-CoA. 3-Oxopropanoate + CoA + NAD+ <=> Acetyl-CoA + CO2 + NADH + H+ (R00705, EC 1.2.1.18, 1.2.1.27). Catalysed by malonate-semialdehyde dehydrogenase (acetylating) / methylmalonate-semialdehyde dehydrogenase: KU6B_29790.
  3-Oxopropanoate <=> Acetyl-CoA. 3-Oxopropanoate + CoA + NADP+ <=> Acetyl-CoA + CO2 + NADPH + H+ (R00706, EC 1.2.1.18). Catalysed by malonate-semialdehyde dehydrogenase (acetylating) / methylmalonate-semialdehyde dehydrogenase: KU6B_29790.
  O-Phospho-L-homoserine <=> L-Threonine. O-Phospho-L-homoserine + H2O <=> L-Threonine + Orthophosphate (R01466, EC 4.2.3.1). Catalysed by threonine synthase: thrC (KU6B_38910).
  Reduced FMN <=> FMN. Reduced FMN + NAD+ <=> FMN + NADH + H+ (R05705, EC 1.5.1.42). Catalysed by sulfoquinovose monooxygenase component: KU6B_50380.
  Trimethylamine <=> 2-(Methylthio)ethanesulfonate. Trimethylamine + Coenzyme M <=> 2-(Methylthio)ethanesulfonate + Dimethylamine (R09124, EC 2.1.1.250). Catalysed by trimethylamine---corrinoid protein Co-methyltransferase: KU6B_16160, KU6B_24830, mttB (KU6B_31100), KU6B_39710, KU6B_40230, KU6B_44040.
  D-Altronate <=> 2-Dehydro-3-deoxy-D-gluconate. D-Altronate <=> 2-Dehydro-3-deoxy-D-gluconate + H2O (R01540, EC 4.2.1.7). Catalysed by altronate dehydratase large subunit: KU6B_46800.
  Acetoacetate <=> (R)-3-Hydroxybutanoate. (R)-3-Hydroxybutanoate + NAD+ <=> Acetoacetate + NADH + H+ (R01361, EC 1.1.1.30). Catalysed by 3-hydroxybutyrate dehydrogenase: KU6B_09610, KU6B_27280.
  (Z)-3-Ureidoacrylate peracid <=> (Z)-3-Peroxyaminoacrylate. (Z)-3-Ureidoacrylate peracid + H2O <=> (Z)-3-Peroxyaminoacrylate + Carbamate (R09947, EC 3.5.1.110). Catalysed by ureidoacrylate peracid hydrolase: rutB (KU6B_32100).
  3-Aminopropanal <=> beta-Alanine. 3-Aminopropanal + NAD+ + H2O <=> beta-Alanine + NADH + H+ (R00904, EC 1.2.1.3). Catalysed by aldehyde dehydrogenase (NAD+): KU6B_07590, KU6B_07600, KU6B_42700.
  S,S-Dimethyl-beta-propiothetin <=> Dimethyl sulfide + Acrylic acid (R02574, EC 4.4.1.3). Catalysed by dimethylpropiothetin dethiomethylase: KU6B_50010.
  gamma-Carotene <=> 1'-Hydroxy-gamma-carotene. gamma-Carotene + H2O <=> 1'-Hydroxy-gamma-carotene (R07516, EC 4.2.1.131). Catalysed by carotenoid 1,2-hydratase: crtC.
  1'-Hydroxy-1',2'-dihydro-beta,psi-caroten-4'-one <=> Thiothece-474. 1'-Hydroxy-1',2'-dihydro-beta,psi-caroten-4'-one + S-Adenosyl-L-methionine <=> Thiothece-474 + S-Adenosyl-L-homocysteine (R12753, EC 2.1.1.210). Catalysed by demethylspheroidene O-methyltransferase: crtF.
  1D-myo-Inositol 3-phosphate <=> myo-Inositol. 1D-myo-Inositol 3-phosphate + H2O <=> myo-Inositol + Orthophosphate (R01187, EC 3.1.3.25). Catalysed by myo-inositol-1(or 4)-monophosphatase: KU6B_43120, suhB (KU6B_48310).
  N4-Acetylaminobutanal <=> 4-Acetamidobutanoate. N4-Acetylaminobutanal + NAD+ + H2O <=> 4-Acetamidobutanoate + NADH + H+ (R05050, EC 1.2.1.3). Catalysed by aldehyde dehydrogenase (NAD+): KU6B_07590, KU6B_07600, KU6B_42700.
  5-Hydroxy-L-tryptophan <=> Serotonin. 5-Hydroxy-L-tryptophan <=> Serotonin + CO2 (R02701, EC 4.1.1.28). Catalysed by aromatic-L-amino-acid/L-tryptophan decarboxylase: KU6B_02650, KU6B_37640.
  3,4-Dihydroxy-L-phenylalanine <=> Dopamine. 3,4-Dihydroxy-L-phenylalanine <=> Dopamine + CO2 (R02080, EC 4.1.1.28). Catalysed by aromatic-L-amino-acid/L-tryptophan decarboxylase: KU6B_02650, KU6B_37640.
  sn-Glycerol 3-phosphate <=> 1-Acyl-sn-glycerol 3-phosphate. sn-Glycerol 3-phosphate + Acyl-CoA <=> 1-Acyl-sn-glycerol 3-phosphate + CoA (R00851, EC 2.3.1.15). Catalysed by glycerol-3-phosphate O-acyltransferase: KU6B_41660.
  1-Acyl-sn-glycerol 3-phosphate <=> Phosphatidate. Phosphatidate + CoA <=> 1-Acyl-sn-glycerol 3-phosphate + Acyl-CoA (R02241, EC 2.3.1.51). Catalysed by 1-acyl-sn-glycerol-3-phosphate acyltransferase: KU6B_42080.
  2,5-Dioxopentanoate <=> 2-Oxoglutarate. 2,5-Dioxopentanoate + NADP+ + H2O <=> 2-Oxoglutarate + NADPH + H+ (R00264, EC 1.2.1.26, 1.2.1.3). Catalysed by aldehyde dehydrogenase (NAD+): KU6B_07590, KU6B_07600, KU6B_42700; 2,5-dioxopentanoate dehydrogenase: KU6B_19320, KU6B_33810.
  (S)-1-Pyrroline-5-carboxylate <=> L-Proline. L-Proline + NAD+ <=> (S)-1-Pyrroline-5-carboxylate + NADH + H+ (R01248, EC 1.5.1.2). Catalysed by pyrroline-5-carboxylate reductase: proC_1, proC_2.
  Prephenate <=> 3-(4-Hydroxyphenyl)pyruvate. Prephenate + NAD+ <=> 3-(4-Hydroxyphenyl)pyruvate + CO2 + NADH + H+ (R01728, EC 1.3.1.12). Catalysed by cyclohexadieny/prephenate dehydrogenase: KU6B_00660.
  Succinate semialdehyde <=> Succinate. Succinate semialdehyde + NAD+ + H2O <=> Succinate + NADH + H+ (R00713, EC 1.2.1.16). Catalysed by succinate-semialdehyde dehydrogenase / glutarate-semialdehyde dehydrogenase: KU6B_25260, gabD4, KU6B_60020.
  Succinate semialdehyde <=> Succinate. Succinate semialdehyde + NADP+ + H2O <=> Succinate + NADPH + H+ (R00714, EC 1.2.1.16, 1.2.1.79). Catalysed by succinate-semialdehyde dehydrogenase / glutarate-semialdehyde dehydrogenase: KU6B_25260, gabD4, KU6B_60020.
  L-Arogenate <=> L-Tyrosine. L-Arogenate + NAD+ <=> L-Tyrosine + CO2 + NADH + H+ (R00732, EC 1.3.1.43). Catalysed by cyclohexadieny/prephenate dehydrogenase: KU6B_00660.
  alpha-D-Glucose 6-phosphate <=> D-Glucose 1-phosphate. D-Glucose 1-phosphate <=> alpha-D-Glucose 6-phosphate (R00959, EC 5.4.2.2). Catalysed by phosphoglucomutase: pgm.
  Phthalate <=> cis-4,5-Dihydroxycyclohexa-1(6),2-diene-1,2-dicarboxylate. Phthalate + Oxygen + NADH + H+ <=> cis-4,5-Dihydroxycyclohexa-1(6),2-diene-1,2-dicarboxylate + NAD+ (R03630, EC 1.14.12.7). Catalysed by phthalate 4,5-dioxygenase: KU6B_35110.
  L-Arogenate <=> L-Phenylalanine. L-Arogenate <=> L-Phenylalanine + H2O + CO2 (R00691, EC 4.2.1.51). Catalysed by prephenate dehydratase: pheA.
  UDP-glucuronate <=> UDP-D-xylose. UDP-glucuronate <=> UDP-D-xylose + CO2 (R01384, EC 4.1.1.35). Catalysed by UDP-glucuronate decarboxylase: KU6B_22170.
  UDP-glucose <=> UDP-6-sulfoquinovose. UDP-glucose + Sulfite <=> UDP-6-sulfoquinovose + H2O (R05775, EC 3.13.1.1). Catalysed by UDP-sulfoquinovose synthase: sqdB (KU6B_23990).
  6-Dehydro-D-glucose <=> D-Glucose. D-Glucose + NADP+ <=> 6-Dehydro-D-glucose + NADPH + H+ (R12997, EC 1.1.1.432). Catalysed by 6-dehydroglucose reductase: KU6B_04480.
  L-Ornithine <=> Putrescine. L-Ornithine <=> Putrescine + CO2 (R00670, EC 4.1.1.17). Catalysed by ornithine decarboxylase: KU6B_17770, KU6B_41720.
  Nitrate <=> Nitrite. Nitrate + Hydroquinone <=> Nitrite + Quinone + H2O (R09497, EC 1.7.5.1). Catalysed by nitrate reductase / nitrite oxidoreductase, alpha subunit: KU6B_34520, KU6B_34530; nitrate reductase / nitrite oxidoreductase, beta subunit: narH; nitrate reductase gamma subunit: KU6B_34490.
  Methanol <=> Formaldehyde. Methanol + 2 Ferricytochrome cL <=> Formaldehyde + 2 Ferrocytochrome cL + 2 H+ (R01146, EC 1.1.2.10). Catalysed by lanthanide-dependent methanol dehydrogenase: KU6B_56410.
